TCA Cycle in Pseudomonas putida KT2440
Subsystem of OptFlux repository model iJN746, a genome-scale metabolic model of Pseudomonas putida KT2440. It holds 17 reactions and 22 genes.

1. acetate kinase, EC 2.7.2.1, 2.7.2.15
   Acetate + ATP => Acetyl phosphate + ADP  (cytoplasm)

2. phosphotransacetylase, EC 2.3.1.8
   Acetyl-CoA + Phosphate <=> Acetyl phosphate + Coenzyme A  (cytoplasm)
   Genes: PP_0774

3. fumarase, EC 4.2.1.2
   Fumarate + H2O <=> L-Malate  (cytoplasm)
   Genes: PP_0897 or PP_0944 or PP_1755

4. malate dehydrogenase, EC 1.1.1.299, 1.1.1.37
   L-Malate + Nicotinamide adenine dinucleotide <=> H+ + Nicotinamide adenine dinucleotide - reduced + Oxaloacetate  (cytoplasm)
   Genes: PP_0654

5. citrate synthase, EC 2.3.3.1, 2.3.3.16, 2.3.3.3
   Acetyl-CoA + H2O + Oxaloacetate => Citrate + Coenzyme A + H+  (cytoplasm)
   Genes: PP_4194

6. aconitase, EC 4.2.1.3
   Citrate <=> Isocitrate  (cytoplasm)
   Genes: PP_2112 or PP_2339

7. aconitase (half-reaction B, Isocitrate hydro-lyase), EC 4.2.1.3
   cis-Aconitate + H2O <=> Isocitrate  (cytoplasm)
   Genes: PP_2112 or PP_2339

8. isocitrate dehydrogenase (NADP), EC 1.1.1.42
   Isocitrate + Nicotinamide adenine dinucleotide phosphate <=> 2-Oxoglutarate + CO2 + Nicotinamide adenine dinucleotide phosphate - reduced  (cytoplasm)
   Genes: PP_4011 or PP_4012

9. oxoglutarate dehydrogenase (lipoamide), EC 1.2.4.2
   2-Oxoglutarate + H+ + Lipoamide <=> CO2 + S-Succinyldihydrolipoamide  (cytoplasm)
   Genes: PP_4189

10. oxoglutarate dehydrogenase (dihydrolipoamide S-succinyltransferase) reversible
   Coenzyme A + S-Succinyldihydrolipoamide <=> Dihydrolipoamide + Succinyl-CoA  (cytoplasm)
   Genes: PP_4188

11. Pyruvate dehydrogenase (dihydrolipoamide dehydrogenase) reversible, EC 1.8.1, 1.8.1.4
   Dihydrolipoamide + Nicotinamide adenine dinucleotide <=> H+ + Lipoamide + Nicotinamide adenine dinucleotide - reduced  (cytoplasm)
   Genes: PP_4187 or PP_5366

12. succinyl-CoA synthetase (ADP-forming), EC 6.2.1.5
   ATP + Coenzyme A + Succinate <=> ADP + Phosphate + Succinyl-CoA  (cytoplasm)
   Genes: PP_4186 and PP_4185

13. Isocitrate lyase, EC 4.1.3.1
   Isocitrate => Glyoxylate + Succinate  (cytoplasm)
   Genes: PP_4116

14. malate synthase, EC 2.3.3.9
   Acetyl-CoA + Glyoxylate + H2O => Coenzyme A + H+ + L-Malate  (cytoplasm)
   Genes: PP_0356

15. Malate dehydrogenase (ubiquinone 8 as acceptor)
   L-Malate + Ubiquinone-8 => Oxaloacetate + Ubiquinol-8  (cytoplasm)
   Genes: PP_0751 or PP_1251 or PP_2925

16. aconitase (half-reaction A, Citrate hydro-lyase), EC 4.2.1.3
   Citrate <=> cis-Aconitate + H2O  (cytoplasm)
   Genes: PP_2112 or PP_2339

17. pyruvate carboxylase, EC 6.4.1.1
   ATP + Bicarbonate + Pyruvate => ADP + H+ + Oxaloacetate + Phosphate  (cytoplasm)
   Genes: PP_5347

Genes: PP_2112, PP_2339, PP_4189, PP_4188, PP_4194, PP_0897, PP_0944, PP_1755, PP_4011, PP_4012, PP_4116, PP_0356, PP_0654, PP_0751, PP_1251, PP_2925, PP_5347, PP_4187, PP_5366, PP_0774, PP_4186, PP_4185